Caprolactam degradation in Clostridium beijerinckii (strain ATCC 51743 / NCIMB 8052)
Subsystem of Path2Models BMID000000141239, a genome-scale metabolic model of Clostridium beijerinckii (strain ATCC 51743 / NCIMB 8052). It holds 1 reaction and 3 genes.
The model assigns no subsystems; reactions are grouped by the KEGG pathway of their KEGG reaction, so a group may be only a fragment of its pathway. Arrows are two-way because the pipeline did not curate directions.

- H(+) + NADH(2-) + 3-oxoadipyl-CoA(5-) <-> 3-hydroxyadipyl-CoA + NAD(+) in the intracellular. (S)-3-hydroxyacyl-CoA:NAD+ oxidoreductase (EC 1.1.1.157, 1.1.1.35), encoded by Cbei_0325 or Cbei_3820 or MetaCyc_GHL5_358_MONOMER.